# Metabolic pathways - Niabella ginsenosidivorans (part 1 of 7)
KEGG pathway nia01100
Organism: Niabella ginsenosidivorans (Prokaryotes > Bacteria > Bacteroidota > Niabella)
The steps and any description are KEGG's general ones. This genome's genes are matched to them by orthology.
Class: Pathway map

Fatty acid biosynthesis, elongation (module M00083, complete in this genome):
1) Acetyl-[acyl-carrier protein] + Malonyl-[acyl-carrier protein] <=> Acetoacetyl-[acp]. Acetyl-[acyl-carrier protein] + Malonyl-[acyl-carrier protein] <=> Acetoacetyl-[acp] + CO2 + Acyl-carrier protein (R04355, EC 2.3.1.179, 2.3.1.41). Catalysed by 3-oxoacyl-[acyl-carrier-protein] synthase I: A8C56_19620, A8C56_19650, A8C56_19680, A8C56_23350; 3-oxoacyl-[acyl-carrier-protein] synthase II: A8C56_00440, A8C56_20085.
2) Acetoacetyl-[acp] <=> (3R)-3-Hydroxybutanoyl-[acyl-carrier protein]. (3R)-3-Hydroxybutanoyl-[acyl-carrier protein] + NADP+ <=> Acetoacetyl-[acp] + NADPH + H+ (R04533, EC 1.1.1.100). Catalysed by 3-oxoacyl-[acyl-carrier protein] reductase: A8C56_00300, A8C56_00555, A8C56_06505, A8C56_19505, A8C56_21085.
3) (3R)-3-Hydroxybutanoyl-[acyl-carrier protein] <=> But-2-enoyl-[acyl-carrier protein]. (3R)-3-Hydroxybutanoyl-[acyl-carrier protein] <=> But-2-enoyl-[acyl-carrier protein] + H2O (R04428, EC 4.2.1.59). Catalysed by 3-hydroxyacyl-[acyl-carrier-protein] dehydratase: A8C56_19595; UDP-3-O-[3-hydroxymyristoyl] N-acetylglucosamine deacetylase / 3-hydroxyacyl-[acyl-carrier-protein] dehydratase: A8C56_01310.
4) But-2-enoyl-[acyl-carrier protein] <=> Butyryl-[acp]. Butyryl-[acp] + NAD+ <=> But-2-enoyl-[acyl-carrier protein] + NADH + H+ (R04429, EC 1.3.1.9). Catalysed by enoyl-[acyl-carrier protein] reductase I: A8C56_09205; enoyl-[acyl-carrier protein] reductase II: A8C56_16375. Alternatively: Butyryl-[acp] + NADP+ <=> But-2-enoyl-[acyl-carrier protein] + NADPH + H+ (R04430, EC 1.3.1.10). Catalysed by enoyl-[acyl-carrier protein] reductase I: A8C56_09205.
5) Butyryl-[acp] + Malonyl-[acyl-carrier protein] <=> 3-Oxohexanoyl-[acp]. Butyryl-[acp] + Malonyl-[acyl-carrier protein] <=> 3-Oxohexanoyl-[acp] + CO2 + Acyl-carrier protein (R04952, EC 2.3.1.179, 2.3.1.41). Catalysed by 3-oxoacyl-[acyl-carrier-protein] synthase I: A8C56_19620, A8C56_19650, A8C56_19680, A8C56_23350; 3-oxoacyl-[acyl-carrier-protein] synthase II: A8C56_00440, A8C56_20085.
6) 3-Oxohexanoyl-[acp] <=> (3R)-3-Hydroxyhexanoyl-[acyl-carrier protein]. (3R)-3-Hydroxyhexanoyl-[acyl-carrier protein] + NADP+ <=> 3-Oxohexanoyl-[acp] + NADPH + H+ (R04953, EC 1.1.1.100). Catalysed by 3-oxoacyl-[acyl-carrier protein] reductase: A8C56_00300, A8C56_00555, A8C56_06505, A8C56_19505, A8C56_21085.
7) (3R)-3-Hydroxyhexanoyl-[acyl-carrier protein] <=> trans-Hex-2-enoyl-[acp]. (3R)-3-Hydroxyhexanoyl-[acyl-carrier protein] <=> trans-Hex-2-enoyl-[acp] + H2O (R04954, EC 4.2.1.59). Catalysed by 3-hydroxyacyl-[acyl-carrier-protein] dehydratase: A8C56_19595; UDP-3-O-[3-hydroxymyristoyl] N-acetylglucosamine deacetylase / 3-hydroxyacyl-[acyl-carrier-protein] dehydratase: A8C56_01310.
8) trans-Hex-2-enoyl-[acp] <=> Hexanoyl-[acp]. Hexanoyl-[acp] + NAD+ <=> trans-Hex-2-enoyl-[acp] + NADH + H+ (R04955, EC 1.3.1.9). Catalysed by enoyl-[acyl-carrier protein] reductase I: A8C56_09205; enoyl-[acyl-carrier protein] reductase II: A8C56_16375. Alternatively: Hexanoyl-[acp] + NADP+ <=> trans-Hex-2-enoyl-[acp] + NADPH + H+ (R04956, EC 1.3.1.10). Catalysed by enoyl-[acyl-carrier protein] reductase I: A8C56_09205.
9) Hexanoyl-[acp] + Malonyl-[acyl-carrier protein] <=> 3-Oxooctanoyl-[acp]. Hexanoyl-[acp] + Malonyl-[acyl-carrier protein] <=> 3-Oxooctanoyl-[acp] + CO2 + Acyl-carrier protein (R04957, EC 2.3.1.179, 2.3.1.41). Catalysed by 3-oxoacyl-[acyl-carrier-protein] synthase I: A8C56_19620, A8C56_19650, A8C56_19680, A8C56_23350; 3-oxoacyl-[acyl-carrier-protein] synthase II: A8C56_00440, A8C56_20085.
10) 3-Oxooctanoyl-[acp] <=> (3R)-3-Hydroxyoctanoyl-[acyl-carrier protein]. (3R)-3-Hydroxyoctanoyl-[acyl-carrier protein] + NADP+ <=> 3-Oxooctanoyl-[acp] + NADPH + H+ (R04536, EC 1.1.1.100). Catalysed by 3-oxoacyl-[acyl-carrier protein] reductase: A8C56_00300, A8C56_00555, A8C56_06505, A8C56_19505, A8C56_21085.
11) (3R)-3-Hydroxyoctanoyl-[acyl-carrier protein] <=> trans-Oct-2-enoyl-[acp]. (3R)-3-Hydroxyoctanoyl-[acyl-carrier protein] <=> trans-Oct-2-enoyl-[acp] + H2O (R04537, EC 4.2.1.59). Catalysed by 3-hydroxyacyl-[acyl-carrier-protein] dehydratase: A8C56_19595; UDP-3-O-[3-hydroxymyristoyl] N-acetylglucosamine deacetylase / 3-hydroxyacyl-[acyl-carrier-protein] dehydratase: A8C56_01310.
12) trans-Oct-2-enoyl-[acp] <=> Octanoyl-[acp]. Octanoyl-[acp] + NAD+ <=> trans-Oct-2-enoyl-[acp] + NADH + H+ (R04958, EC 1.3.1.9). Catalysed by enoyl-[acyl-carrier protein] reductase I: A8C56_09205; enoyl-[acyl-carrier protein] reductase II: A8C56_16375. Alternatively: Octanoyl-[acp] + NADP+ <=> trans-Oct-2-enoyl-[acp] + NADPH + H+ (R04959, EC 1.3.1.10). Catalysed by enoyl-[acyl-carrier protein] reductase I: A8C56_09205.
13) Octanoyl-[acp] + Malonyl-[acyl-carrier protein] <=> 3-Oxodecanoyl-[acp]. Octanoyl-[acp] + Malonyl-[acyl-carrier protein] <=> 3-Oxodecanoyl-[acp] + CO2 + Acyl-carrier protein (R04960, EC 2.3.1.179, 2.3.1.41). Catalysed by 3-oxoacyl-[acyl-carrier-protein] synthase I: A8C56_19620, A8C56_19650, A8C56_19680, A8C56_23350; 3-oxoacyl-[acyl-carrier-protein] synthase II: A8C56_00440, A8C56_20085.
14) 3-Oxodecanoyl-[acp] <=> (3R)-3-Hydroxydecanoyl-[acyl-carrier protein]. (3R)-3-Hydroxydecanoyl-[acyl-carrier protein] + NADP+ <=> 3-Oxodecanoyl-[acp] + NADPH (R04534, EC 1.1.1.100). Catalysed by 3-oxoacyl-[acyl-carrier protein] reductase: A8C56_00300, A8C56_00555, A8C56_06505, A8C56_19505, A8C56_21085.
15) (3R)-3-Hydroxydecanoyl-[acyl-carrier protein] <=> trans-Dec-2-enoyl-[acp]. (3R)-3-Hydroxydecanoyl-[acyl-carrier protein] <=> trans-Dec-2-enoyl-[acp] + H2O (R04535, EC 4.2.1.59). Catalysed by 3-hydroxyacyl-[acyl-carrier-protein] dehydratase: A8C56_19595; UDP-3-O-[3-hydroxymyristoyl] N-acetylglucosamine deacetylase / 3-hydroxyacyl-[acyl-carrier-protein] dehydratase: A8C56_01310.
16) trans-Dec-2-enoyl-[acp] <=> Decanoyl-[acp]. Decanoyl-[acp] + NAD+ <=> trans-Dec-2-enoyl-[acp] + NADH + H+ (R04961, EC 1.3.1.9). Catalysed by enoyl-[acyl-carrier protein] reductase I: A8C56_09205; enoyl-[acyl-carrier protein] reductase II: A8C56_16375. Alternatively: Decanoyl-[acp] + NADP+ <=> trans-Dec-2-enoyl-[acp] + NADPH + H+ (R04962, EC 1.3.1.10). Catalysed by enoyl-[acyl-carrier protein] reductase I: A8C56_09205.
17) Decanoyl-[acp] + Malonyl-[acyl-carrier protein] <=> 3-Oxododecanoyl-[acp]. Decanoyl-[acp] + Malonyl-[acyl-carrier protein] <=> 3-Oxododecanoyl-[acp] + CO2 + Acyl-carrier protein (R04963, EC 2.3.1.179, 2.3.1.41). Catalysed by 3-oxoacyl-[acyl-carrier-protein] synthase I: A8C56_19620, A8C56_19650, A8C56_19680, A8C56_23350; 3-oxoacyl-[acyl-carrier-protein] synthase II: A8C56_00440, A8C56_20085.
18) 3-Oxododecanoyl-[acp] <=> (3R)-3-Hydroxydodecanoyl-[acyl-carrier protein]. (3R)-3-Hydroxydodecanoyl-[acyl-carrier protein] + NADP+ <=> 3-Oxododecanoyl-[acp] + NADPH + H+ (R04964, EC 1.1.1.100). Catalysed by 3-oxoacyl-[acyl-carrier protein] reductase: A8C56_00300, A8C56_00555, A8C56_06505, A8C56_19505, A8C56_21085.
19) (3R)-3-Hydroxydodecanoyl-[acyl-carrier protein] <=> trans-Dodec-2-enoyl-[acp]. (3R)-3-Hydroxydodecanoyl-[acyl-carrier protein] <=> trans-Dodec-2-enoyl-[acp] + H2O (R04965, EC 4.2.1.59). Catalysed by 3-hydroxyacyl-[acyl-carrier-protein] dehydratase: A8C56_19595; UDP-3-O-[3-hydroxymyristoyl] N-acetylglucosamine deacetylase / 3-hydroxyacyl-[acyl-carrier-protein] dehydratase: A8C56_01310.
20) trans-Dodec-2-enoyl-[acp] <=> Dodecanoyl-[acyl-carrier protein]. Dodecanoyl-[acyl-carrier protein] + NAD+ <=> trans-Dodec-2-enoyl-[acp] + NADH + H+ (R04724, EC 1.3.1.9). Catalysed by enoyl-[acyl-carrier protein] reductase I: A8C56_09205; enoyl-[acyl-carrier protein] reductase II: A8C56_16375. Alternatively: Dodecanoyl-[acyl-carrier protein] + NADP+ <=> trans-Dodec-2-enoyl-[acp] + NADPH + H+ (R04725, EC 1.3.1.10). Catalysed by enoyl-[acyl-carrier protein] reductase I: A8C56_09205.
21) Dodecanoyl-[acyl-carrier protein] + Malonyl-[acyl-carrier protein] <=> 3-Oxotetradecanoyl-[acp]. Dodecanoyl-[acyl-carrier protein] + Malonyl-[acyl-carrier protein] <=> 3-Oxotetradecanoyl-[acp] + CO2 + Acyl-carrier protein (R04726, EC 2.3.1.179, 2.3.1.41). Catalysed by 3-oxoacyl-[acyl-carrier-protein] synthase I: A8C56_19620, A8C56_19650, A8C56_19680, A8C56_23350; 3-oxoacyl-[acyl-carrier-protein] synthase II: A8C56_00440, A8C56_20085.
22) 3-Oxotetradecanoyl-[acp] <=> (3R)-3-Hydroxytetradecanoyl-[acyl-carrier protein]. (3R)-3-Hydroxytetradecanoyl-[acyl-carrier protein] + NADP+ <=> 3-Oxotetradecanoyl-[acp] + NADPH + H+ (R04566, EC 1.1.1.100). Catalysed by 3-oxoacyl-[acyl-carrier protein] reductase: A8C56_00300, A8C56_00555, A8C56_06505, A8C56_19505, A8C56_21085.
23) (3R)-3-Hydroxytetradecanoyl-[acyl-carrier protein] <=> trans-Tetradec-2-enoyl-[acp]. (3R)-3-Hydroxytetradecanoyl-[acyl-carrier protein] <=> trans-Tetradec-2-enoyl-[acp] + H2O (R04568, EC 4.2.1.59). Catalysed by 3-hydroxyacyl-[acyl-carrier-protein] dehydratase: A8C56_19595; UDP-3-O-[3-hydroxymyristoyl] N-acetylglucosamine deacetylase / 3-hydroxyacyl-[acyl-carrier-protein] dehydratase: A8C56_01310.
24) trans-Tetradec-2-enoyl-[acp] <=> Tetradecanoyl-[acp]. Tetradecanoyl-[acp] + NAD+ <=> trans-Tetradec-2-enoyl-[acp] + NADH + H+ (R04966, EC 1.3.1.9). Catalysed by enoyl-[acyl-carrier protein] reductase I: A8C56_09205; enoyl-[acyl-carrier protein] reductase II: A8C56_16375. Alternatively: Tetradecanoyl-[acp] + NADP+ <=> trans-Tetradec-2-enoyl-[acp] + NADPH + H+ (R04967, EC 1.3.1.10). Catalysed by enoyl-[acyl-carrier protein] reductase I: A8C56_09205.
25) Tetradecanoyl-[acp] + Malonyl-[acyl-carrier protein] <=> 3-Oxohexadecanoyl-[acp]. Tetradecanoyl-[acp] + Malonyl-[acyl-carrier protein] <=> 3-Oxohexadecanoyl-[acp] + CO2 + Acyl-carrier protein (R04968, EC 2.3.1.179, 2.3.1.41). Catalysed by 3-oxoacyl-[acyl-carrier-protein] synthase I: A8C56_19620, A8C56_19650, A8C56_19680, A8C56_23350; 3-oxoacyl-[acyl-carrier-protein] synthase II: A8C56_00440, A8C56_20085.
26) 3-Oxohexadecanoyl-[acp] <=> (3R)-3-Hydroxypalmitoyl-[acyl-carrier protein]. (3R)-3-Hydroxypalmitoyl-[acyl-carrier protein] + NADP+ <=> 3-Oxohexadecanoyl-[acp] + NADPH + H+ (R04543, EC 1.1.1.100). Catalysed by 3-oxoacyl-[acyl-carrier protein] reductase: A8C56_00300, A8C56_00555, A8C56_06505, A8C56_19505, A8C56_21085.
27) (3R)-3-Hydroxypalmitoyl-[acyl-carrier protein] <=> trans-Hexadec-2-enoyl-[acp]. (3R)-3-Hydroxypalmitoyl-[acyl-carrier protein] <=> trans-Hexadec-2-enoyl-[acp] + H2O (R04544, EC 4.2.1.59). Catalysed by 3-hydroxyacyl-[acyl-carrier-protein] dehydratase: A8C56_19595; UDP-3-O-[3-hydroxymyristoyl] N-acetylglucosamine deacetylase / 3-hydroxyacyl-[acyl-carrier-protein] dehydratase: A8C56_01310.
28) trans-Hexadec-2-enoyl-[acp] <=> Hexadecanoyl-[acp]. Hexadecanoyl-[acp] + NAD+ <=> trans-Hexadec-2-enoyl-[acp] + NADH + H+ (R04969, EC 1.3.1.9). Catalysed by enoyl-[acyl-carrier protein] reductase I: A8C56_09205; enoyl-[acyl-carrier protein] reductase II: A8C56_16375. Alternatively: Hexadecanoyl-[acp] + NADP+ <=> trans-Hexadec-2-enoyl-[acp] + NADPH + H+ (R04970, EC 1.3.1.10). Catalysed by enoyl-[acyl-carrier protein] reductase I: A8C56_09205.

Citrate cycle (TCA cycle, Krebs cycle) (module M00009, complete in this genome):
1) Acetyl-CoA + Oxaloacetate <=> Citrate. Citrate + CoA <=> Acetyl-CoA + H2O + Oxaloacetate (R00351, EC 2.3.3.1, 2.3.3.5). Catalysed by citrate synthase: A8C56_11380; 2-methylcitrate synthase: A8C56_18775.
2) Citrate <=> Isocitrate. Citrate <=> cis-Aconitate + H2O (R01325, EC 4.2.1.3). Catalysed by aconitate hydratase: A8C56_01935, A8C56_02410; aconitate hydratase 2 / 2-methylisocitrate dehydratase: A8C56_02405. Then: Isocitrate <=> cis-Aconitate + H2O (R01900, EC 4.2.1.3). Catalysed by aconitate hydratase: A8C56_01935, A8C56_02410; aconitate hydratase 2 / 2-methylisocitrate dehydratase: A8C56_02405. Alternatively: Citrate <=> Isocitrate (R01324, EC 4.2.1.3). Catalysed by aconitate hydratase: A8C56_01935, A8C56_02410; aconitate hydratase 2 / 2-methylisocitrate dehydratase: A8C56_02405.
3) Isocitrate <=> 2-Oxoglutarate. Isocitrate + NADP+ <=> Oxalosuccinate + NADPH + H+ (R01899, EC 1.1.1.42). Catalysed by isocitrate dehydrogenase: A8C56_08230, A8C56_11495. Then: Oxalosuccinate <=> 2-Oxoglutarate + CO2 (R00268, EC 1.1.1.42). Catalysed by isocitrate dehydrogenase: A8C56_08230, A8C56_11495. Alternatively: Isocitrate + NADP+ <=> 2-Oxoglutarate + CO2 + NADPH + H+ (R00267, EC 1.1.1.42). Catalysed by isocitrate dehydrogenase: A8C56_08230, A8C56_11495.
4) 2-Oxoglutarate + Enzyme N6-(lipoyl)lysine => [Dihydrolipoyllysine-residue succinyltransferase] S-succinyldihydrolipoyllysine. 2-Oxoglutarate + Thiamin diphosphate <=> 3-Carboxy-1-hydroxypropyl-ThPP + CO2 (R00621, EC 1.2.4.2). Catalysed by 2-oxoglutarate dehydrogenase E1 component: A8C56_05225. Then: 3-Carboxy-1-hydroxypropyl-ThPP + Enzyme N6-(lipoyl)lysine <=> [Dihydrolipoyllysine-residue succinyltransferase] S-succinyldihydrolipoyllysine + Thiamin diphosphate (R03316, EC 1.2.4.2). Catalysed by 2-oxoglutarate dehydrogenase E1 component: A8C56_05225. Alternatively: 2-Oxoglutarate + Enzyme N6-(lipoyl)lysine <=> [Dihydrolipoyllysine-residue succinyltransferase] S-succinyldihydrolipoyllysine + CO2 (R01700, EC 1.2.4.2). Catalysed by 2-oxoglutarate dehydrogenase E1 component: A8C56_05225.
5) [Dihydrolipoyllysine-residue succinyltransferase] S-succinyldihydrolipoyllysine => Succinyl-CoA + Enzyme N6-(dihydrolipoyl)lysine. Succinyl-CoA + Enzyme N6-(dihydrolipoyl)lysine <=> CoA + [Dihydrolipoyllysine-residue succinyltransferase] S-succinyldihydrolipoyllysine (R02570, EC 2.3.1.61). Catalysed by 2-oxoglutarate dehydrogenase E2 component (dihydrolipoamide succinyltransferase): A8C56_05235, A8C56_11705.
6) Enzyme N6-(dihydrolipoyl)lysine <=> Enzyme N6-(lipoyl)lysine. Enzyme N6-(dihydrolipoyl)lysine + NAD+ <=> Enzyme N6-(lipoyl)lysine + NADH + H+ (R07618, EC 1.8.1.4). Catalysed by dihydrolipoyl dehydrogenase: A8C56_11850.
- Alternative to steps 4-5: 2-Oxoglutarate <=> Succinyl-CoA. 2 Reduced ferredoxin + Succinyl-CoA + CO2 + 2 H+ <=> 2 Oxidized ferredoxin + 2-Oxoglutarate + CoA (R01197, EC 1.2.7.11, 1.2.7.3). Catalysed by 2-oxoglutarate/2-oxoacid ferredoxin oxidoreductase subunit alpha: A8C56_00045; 2-oxoglutarate/2-oxoacid ferredoxin oxidoreductase subunit beta: A8C56_23450.
7) Succinyl-CoA <=> Succinate. ATP + Succinate + CoA <=> ADP + Orthophosphate + Succinyl-CoA (R00405, EC 6.2.1.5). Catalysed by succinyl-CoA synthetase alpha subunit: A8C56_01370; succinyl-CoA synthetase beta subunit: A8C56_03570.
8) Succinate <=> Fumarate. Quinone + Succinate <=> Hydroquinone + Fumarate (R02164, EC 1.3.5.1). Catalysed by succinate dehydrogenase flavoprotein subunit: sdhA (A8C56_16825); succinate dehydrogenase iron-sulfur subunit: A8C56_16835; succinate dehydrogenase cytochrome b subunit: A8C56_16820.
9) Fumarate <=> (S)-Malate. (S)-Malate <=> Fumarate + H2O (R01082, EC 4.2.1.2). Catalysed by fumarate hydratase, class II: A8C56_19870.
10) (S)-Malate <=> Oxaloacetate. (S)-Malate + NAD+ <=> Oxaloacetate + NADH + H+ (R00342, EC 1.1.1.37). Catalysed by malate dehydrogenase: A8C56_12255. Alternatively: (S)-Malate + Quinone <=> Oxaloacetate + Hydroquinone (R00361, EC 1.1.5.4). Catalysed by malate dehydrogenase (quinone): A8C56_14545.

Pentose phosphate pathway (Pentose phosphate cycle) (module M00004, complete in this genome):
1) beta-D-Glucose 6-phosphate <=> D-Glucono-1,5-lactone 6-phosphate. beta-D-Glucose 6-phosphate + NADP+ <=> D-Glucono-1,5-lactone 6-phosphate + NADPH + H+ (R02736, EC 1.1.1.363, 1.1.1.49). Catalysed by glucose-6-phosphate 1-dehydrogenase: A8C56_17425, A8C56_19120. Alternatively: beta-D-Glucose 6-phosphate + NAD+ <=> D-Glucono-1,5-lactone 6-phosphate + NADH + H+ (R10907, EC 1.1.1.363). Catalysed by glucose-6-phosphate 1-dehydrogenase: A8C56_17425, A8C56_19120.
2) D-Glucono-1,5-lactone 6-phosphate <=> 6-Phospho-D-gluconate. D-Glucono-1,5-lactone 6-phosphate + H2O <=> 6-Phospho-D-gluconate (R02035, EC 3.1.1.31). Catalysed by 6-phosphogluconolactonase: A8C56_19125; 6-phosphogluconolactonase: A8C56_09830.
3) 6-Phospho-D-gluconate <=> D-Ribulose 5-phosphate. 6-Phospho-D-gluconate + NADP+ <=> D-Ribulose 5-phosphate + CO2 + NADPH + H+ (R01528, EC 1.1.1.44). Catalysed by 6-phosphogluconate dehydrogenase: A8C56_19115, A8C56_22825. Alternatively: 6-Phospho-D-gluconate + NAD+ <=> D-Ribulose 5-phosphate + CO2 + NADH + H+ (R10221, EC 1.1.1.343). Catalysed by 6-phosphogluconate dehydrogenase: A8C56_19115, A8C56_22825.
4) D-Ribulose 5-phosphate <=> D-Xylulose 5-phosphate (R01529, EC 5.1.3.1). Catalysed by ribulose-phosphate 3-epimerase: A8C56_17005.
5) From the product of step 3: D-Ribulose 5-phosphate <=> D-Ribose 5-phosphate. D-Ribose 5-phosphate <=> D-Ribulose 5-phosphate (R01056, EC 5.3.1.6). Catalysed by ribose 5-phosphate isomerase A: A8C56_00935; ribose 5-phosphate isomerase B: A8C56_00135.
6) D-Ribose 5-phosphate + D-Xylulose 5-phosphate <=> Sedoheptulose 7-phosphate + D-Glyceraldehyde 3-phosphate. Sedoheptulose 7-phosphate + D-Glyceraldehyde 3-phosphate <=> D-Ribose 5-phosphate + D-Xylulose 5-phosphate (R01641, EC 2.2.1.1). Catalysed by transketolase: A8C56_00100, A8C56_01150.
7) Sedoheptulose 7-phosphate + D-Glyceraldehyde 3-phosphate <=> D-Erythrose 4-phosphate + D-Fructose 6-phosphate (R08575, EC 2.2.1.2). Catalysed by transaldolase: A8C56_18370.
8) D-Erythrose 4-phosphate + D-Xylulose 5-phosphate <=> D-Fructose 6-phosphate + D-Glyceraldehyde 3-phosphate. D-Fructose 6-phosphate + D-Glyceraldehyde 3-phosphate <=> D-Erythrose 4-phosphate + D-Xylulose 5-phosphate (R01067, EC 2.2.1.1). Catalysed by transketolase: A8C56_00100, A8C56_01150.
9) D-Fructose 6-phosphate <=> alpha-D-Glucose 6-phosphate. alpha-D-Glucose 6-phosphate <=> D-Fructose 6-phosphate (R13199, EC 5.3.1.9). Catalysed by glucose-6-phosphate isomerase: A8C56_10690.
10) alpha-D-Glucose 6-phosphate <=> beta-D-Glucose 6-phosphate (R02739, EC 5.3.1.9). Catalysed by glucose-6-phosphate isomerase: A8C56_10690.

Valine/isoleucine biosynthesis, pyruvate => valine / 2-oxobutanoate => isoleucine (module M00019, complete in this genome):
1) Pyruvate <=> (S)-2-Acetolactate. (S)-2-Acetolactate + CO2 <=> 2 Pyruvate (R00226, EC 2.2.1.6). Catalysed by acetolactate synthase I/II/III large subunit: A8C56_02045; acetolactate synthase I/III small subunit: A8C56_02025.
2) (S)-2-Acetolactate <=> 3-Hydroxy-3-methyl-2-oxobutanoic acid (R05071, EC 1.1.1.86). Catalysed by ketol-acid reductoisomerase: A8C56_02010.
3) 3-Hydroxy-3-methyl-2-oxobutanoic acid => (R)-2,3-Dihydroxy-3-methylbutanoate. (R)-2,3-Dihydroxy-3-methylbutanoate + NADP+ <=> 3-Hydroxy-3-methyl-2-oxobutanoic acid + NADPH + H+ (R04440, EC 1.1.1.86). Catalysed by ketol-acid reductoisomerase: A8C56_02010.
- Alternative to steps 2-3: (S)-2-Acetolactate => (R)-2,3-Dihydroxy-3-methylbutanoate. (R)-2,3-Dihydroxy-3-methylbutanoate + NADP+ <=> (S)-2-Acetolactate + NADPH + H+ (R04439, EC 1.1.1.86). Catalysed by ketol-acid reductoisomerase: A8C56_02010.
4) (R)-2,3-Dihydroxy-3-methylbutanoate <=> 3-Methyl-2-oxobutanoic acid. (R)-2,3-Dihydroxy-3-methylbutanoate <=> 3-Methyl-2-oxobutanoic acid + H2O (R04441, EC 4.2.1.9). Catalysed by dihydroxy-acid dehydratase: A8C56_02070.
5) 3-Methyl-2-oxobutanoic acid <=> L-Valine. L-Valine + 2-Oxoglutarate <=> 3-Methyl-2-oxobutanoic acid + L-Glutamate (R01214, EC 2.6.1.42). Catalysed by branched-chain amino acid aminotransferase: A8C56_00215, A8C56_15245.
6) New starting compound: 2-Oxobutanoate <=> (S)-2-Aceto-2-hydroxybutanoate. Pyruvate + 2-Oxobutanoate <=> (S)-2-Aceto-2-hydroxybutanoate + CO2 (R08648, EC 2.2.1.6). Catalysed by acetolactate synthase I/II/III large subunit: A8C56_02045; acetolactate synthase I/III small subunit: A8C56_02025.
7) (S)-2-Aceto-2-hydroxybutanoate <=> (R)-3-Hydroxy-3-methyl-2-oxopentanoate (R05069, EC 1.1.1.86). Catalysed by ketol-acid reductoisomerase: A8C56_02010.
8) (R)-3-Hydroxy-3-methyl-2-oxopentanoate => (R)-2,3-Dihydroxy-3-methylpentanoate. (R)-2,3-Dihydroxy-3-methylpentanoate + NADP+ <=> (R)-3-Hydroxy-3-methyl-2-oxopentanoate + NADPH + H+ (R05068, EC 1.1.1.86). Catalysed by ketol-acid reductoisomerase: A8C56_02010.
9) (R)-2,3-Dihydroxy-3-methylpentanoate <=> (S)-3-Methyl-2-oxopentanoic acid. (R)-2,3-Dihydroxy-3-methylpentanoate <=> (S)-3-Methyl-2-oxopentanoic acid + H2O (R05070, EC 4.2.1.9). Catalysed by dihydroxy-acid dehydratase: A8C56_02070.
10) (S)-3-Methyl-2-oxopentanoic acid <=> L-Isoleucine. L-Isoleucine + 2-Oxoglutarate <=> (S)-3-Methyl-2-oxopentanoic acid + L-Glutamate (R02199, EC 2.6.1.42). Catalysed by branched-chain amino acid aminotransferase: A8C56_00215, A8C56_15245.

Glycolysis (Embden-Meyerhof pathway), glucose => pyruvate (module M00001, complete in this genome):
1) alpha-D-Glucose <=> alpha-D-Glucose 6-phosphate. ATP + alpha-D-Glucose <=> ADP + alpha-D-Glucose 6-phosphate (R01786, EC 2.7.1.2). Catalysed by glucokinase: A8C56_04575, A8C56_05400, A8C56_05435, A8C56_20365. Alternatively: Polyphosphate + alpha-D-Glucose <=> Polyphosphate + alpha-D-Glucose 6-phosphate (R02189, EC 2.7.1.63). Catalysed by polyphosphate glucokinase: A8C56_23325.
2) alpha-D-Glucose 6-phosphate <=> D-Fructose 6-phosphate. Reaction R13199 (A8C56_10690), as in step 9 of module M00004.
3) D-Fructose 6-phosphate <=> D-Fructose 1,6-bisphosphate. ATP + D-Fructose 6-phosphate <=> ADP + D-Fructose 1,6-bisphosphate (R00756, EC 2.7.1.11). Catalysed by ATP-dependent phosphofructokinase / diphosphate-dependent phosphofructokinase: A8C56_08775.
4) D-Fructose 1,6-bisphosphate <=> Glycerone phosphate + D-Glyceraldehyde 3-phosphate (R01068, EC 4.1.2.13). Catalysed by fructose-bisphosphate aldolase, class II: A8C56_08255; fructose-bisphosphate aldolase, class I: A8C56_13125.
5) Glycerone phosphate <=> D-Glyceraldehyde 3-phosphate. D-Glyceraldehyde 3-phosphate <=> Glycerone phosphate (R01015, EC 5.3.1.1). Catalysed by triosephosphate isomerase (TIM): A8C56_06960.
6) D-Glyceraldehyde 3-phosphate <=> 3-Phospho-D-glyceroyl phosphate. D-Glyceraldehyde 3-phosphate + Orthophosphate + NAD+ <=> 3-Phospho-D-glyceroyl phosphate + NADH + H+ (R01061, EC 1.2.1.12). Catalysed by glyceraldehyde 3-phosphate dehydrogenase (phosphorylating): A8C56_14820.
7) 3-Phospho-D-glyceroyl phosphate <=> 3-Phospho-D-glycerate. ATP + 3-Phospho-D-glycerate <=> ADP + 3-Phospho-D-glyceroyl phosphate (R01512, EC 2.7.2.3). Catalysed by phosphoglycerate kinase: pgk (A8C56_14815).
8) 3-Phospho-D-glycerate <=> 2-Phospho-D-glycerate. 2-Phospho-D-glycerate <=> 3-Phospho-D-glycerate (R01518, EC 5.4.2.12). Catalysed by 2,3-bisphosphoglycerate-independent phosphoglycerate mutase: A8C56_01865.
9) 2-Phospho-D-glycerate <=> Phosphoenolpyruvate. 2-Phospho-D-glycerate <=> Phosphoenolpyruvate + H2O (R00658, EC 4.2.1.11). Catalysed by enolase 1/2/3: A8C56_16430.
10) Phosphoenolpyruvate <=> Pyruvate. ATP + Pyruvate <=> ADP + Phosphoenolpyruvate (R00200, EC 2.7.1.40). Catalysed by pyruvate kinase: A8C56_08770.

Histidine biosynthesis, PRPP => histidine (module M00026, complete in this genome):
1) 5-Phospho-alpha-D-ribose 1-diphosphate <=> 1-(5-Phospho-D-ribosyl)-ATP. 1-(5-Phospho-D-ribosyl)-ATP + Diphosphate <=> ATP + 5-Phospho-alpha-D-ribose 1-diphosphate (R01071, EC 2.4.2.17). Catalysed by ATP phosphoribosyltransferase: A8C56_15075.
2) 1-(5-Phospho-D-ribosyl)-ATP <=> Phosphoribosyl-AMP. 1-(5-Phospho-D-ribosyl)-ATP + H2O <=> Phosphoribosyl-AMP + Diphosphate (R04035, EC 3.6.1.31). Catalysed by phosphoribosyl-AMP cyclohydrolase / phosphoribosyl-ATP pyrophosphohydrolase: A8C56_15115.
3) Phosphoribosyl-AMP <=> 5-(5-Phospho-D-ribosylaminoformimino)-1-(5-phosphoribosyl)-imidazole-4-carboxamide. Phosphoribosyl-AMP + H2O <=> 5-(5-Phospho-D-ribosylaminoformimino)-1-(5-phosphoribosyl)-imidazole-4-carboxamide (R04037, EC 3.5.4.19). Catalysed by phosphoribosyl-AMP cyclohydrolase / phosphoribosyl-ATP pyrophosphohydrolase: A8C56_15115.
4) 5-(5-Phospho-D-ribosylaminoformimino)-1-(5-phosphoribosyl)-imidazole-4-carboxamide <=> N-(5'-Phospho-D-1'-ribulosylformimino)-5-amino-1-(5''-phospho-D-ribosyl)-4-imidazolecarboxamide (R04640, EC 5.3.1.16). Catalysed by phosphoribosylformimino-5-aminoimidazole carboxamide ribotide isomerase: A8C56_15105.
5) N-(5'-Phospho-D-1'-ribulosylformimino)-5-amino-1-(5''-phospho-D-ribosyl)-4-imidazolecarboxamide <=> D-erythro-1-(Imidazol-4-yl)glycerol 3-phosphate. N-(5'-Phospho-D-1'-ribulosylformimino)-5-amino-1-(5''-phospho-D-ribosyl)-4-imidazolecarboxamide + L-Glutamine <=> D-erythro-1-(Imidazol-4-yl)glycerol 3-phosphate + 1-(5'-Phosphoribosyl)-5-amino-4-imidazolecarboxamide + L-Glutamate (R04558, EC 4.3.2.10). Catalysed by imidazole glycerol-phosphate synthase subunit HisF: A8C56_15110; imidazole glycerol-phosphate synthase subunit HisH: A8C56_15095.
6) D-erythro-1-(Imidazol-4-yl)glycerol 3-phosphate <=> 3-(Imidazol-4-yl)-2-oxopropyl phosphate. D-erythro-1-(Imidazol-4-yl)glycerol 3-phosphate <=> 3-(Imidazol-4-yl)-2-oxopropyl phosphate + H2O (R03457, EC 4.2.1.19). Catalysed by imidazoleglycerol-phosphate dehydratase / histidinol-phosphatase: A8C56_15090.
7) 3-(Imidazol-4-yl)-2-oxopropyl phosphate <=> L-Histidinol phosphate. L-Histidinol phosphate + 2-Oxoglutarate <=> 3-(Imidazol-4-yl)-2-oxopropyl phosphate + L-Glutamate (R03243, EC 2.6.1.9). Catalysed by histidinol-phosphate aminotransferase: A8C56_15085.
8) L-Histidinol phosphate <=> L-Histidinol. L-Histidinol phosphate + H2O <=> L-Histidinol + Orthophosphate (R03013, EC 3.1.3.15). Catalysed by imidazoleglycerol-phosphate dehydratase / histidinol-phosphatase: A8C56_15090.
9) L-Histidinol <=> L-Histidinal. L-Histidinol + NAD+ <=> L-Histidinal + NADH + H+ (R03012, EC 1.1.1.23). Catalysed by histidinol dehydrogenase: A8C56_15080.
10) L-Histidinal <=> L-Histidine. L-Histidinal + H2O + NAD+ <=> L-Histidine + NADH + H+ (R01163, EC 1.1.1.23). Catalysed by histidinol dehydrogenase: A8C56_15080.

Heme biosynthesis, plants and bacteria, glutamate => heme (module M00121, complete in this genome):
1) L-Glutamate <=> L-Glutamyl-tRNA(Glu). tRNA(Glu) + L-Glutamate + ATP <=> L-Glutamyl-tRNA(Glu) + Diphosphate + AMP (R05578, EC 6.1.1.17). Catalysed by glutamyl-tRNA synthetase: A8C56_00065.
2) L-Glutamyl-tRNA(Glu) <=> (S)-4-Amino-5-oxopentanoate. L-Glutamyl-tRNA(Glu) + NADPH + H+ <=> (S)-4-Amino-5-oxopentanoate + tRNA(Glu) + NADP+ (R04109, EC 1.2.1.70). Catalysed by glutamyl-tRNA reductase: A8C56_23170.
3) (S)-4-Amino-5-oxopentanoate <=> 5-Aminolevulinate. 5-Aminolevulinate <=> (S)-4-Amino-5-oxopentanoate (R02272, EC 5.4.3.8). Catalysed by glutamate-1-semialdehyde 2,1-aminomutase: A8C56_22225.
4) 5-Aminolevulinate <=> Porphobilinogen. 2 5-Aminolevulinate <=> Porphobilinogen + 2 H2O (R00036, EC 4.2.1.24). Catalysed by porphobilinogen synthase: A8C56_23205.
5) Porphobilinogen <=> Hydroxymethylbilane. 4 Porphobilinogen + H2O <=> Hydroxymethylbilane + 4 Ammonia (R00084, EC 2.5.1.61). Catalysed by hydroxymethylbilane synthase: A8C56_23175.
6) Hydroxymethylbilane <=> Uroporphyrinogen III. Hydroxymethylbilane <=> Uroporphyrinogen III + H2O (R03165, EC 4.2.1.75). Catalysed by uroporphyrinogen-III synthase: A8C56_01840, A8C56_23180.
7) Uroporphyrinogen III <=> Coproporphyrinogen III. Uroporphyrinogen III <=> Coproporphyrinogen III + 4 CO2 (R03197, EC 4.1.1.37). Catalysed by uroporphyrinogen decarboxylase: A8C56_23185.
8) Coproporphyrinogen III <=> Protoporphyrinogen IX. Coproporphyrinogen III + Oxygen <=> Protoporphyrinogen IX + 2 CO2 + 2 H2O (R03220, EC 1.3.3.3). Catalysed by coproporphyrinogen III oxidase: A8C56_23195.
9) Protoporphyrinogen IX <=> Protoporphyrin. Protoporphyrinogen IX + 3 Acceptor <=> Protoporphyrin + 3 Reduced acceptor (R12605, EC 1.3.99.-). Catalysed by protoporphyrinogen IX oxidase: A8C56_23135.
10) Protoporphyrin <=> Heme. Protoporphyrin + Fe2+ <=> Heme + 2 H+ (R00310, EC 4.98.1.1). Catalysed by protoporphyrin/coproporphyrin ferrochelatase: A8C56_23160.

Lysine biosynthesis, DAP aminotransferase pathway, aspartate => lysine (module M00527, complete in this genome):
1) L-Aspartate <=> 4-Phospho-L-aspartate. ATP + L-Aspartate <=> ADP + 4-Phospho-L-aspartate (R00480, EC 2.7.2.4). Catalysed by aspartate kinase: A8C56_05675, A8C56_10675; bifunctional aspartokinase / homoserine dehydrogenase 1: A8C56_03915.
2) 4-Phospho-L-aspartate <=> L-Aspartate 4-semialdehyde. L-Aspartate 4-semialdehyde + Orthophosphate + NADP+ <=> 4-Phospho-L-aspartate + NADPH + H+ (R02291, EC 1.2.1.11). Catalysed by aspartate-semialdehyde dehydrogenase: A8C56_18270.
3) L-Aspartate 4-semialdehyde <=> (2S,4S)-4-Hydroxy-2,3,4,5-tetrahydrodipicolinate. L-Aspartate 4-semialdehyde + Pyruvate <=> (2S,4S)-4-Hydroxy-2,3,4,5-tetrahydrodipicolinate + H2O (R10147, EC 4.3.3.7). Catalysed by 4-hydroxy-tetrahydrodipicolinate synthase: A8C56_04340, A8C56_08060.
4) (2S,4S)-4-Hydroxy-2,3,4,5-tetrahydrodipicolinate <=> 2,3,4,5-Tetrahydrodipicolinate. 2,3,4,5-Tetrahydrodipicolinate + NAD+ + H2O <=> (2S,4S)-4-Hydroxy-2,3,4,5-tetrahydrodipicolinate + NADH + H+ (R04198, EC 1.17.1.8). Catalysed by 4-hydroxy-tetrahydrodipicolinate reductase: A8C56_16955. Alternatively: 2,3,4,5-Tetrahydrodipicolinate + NADP+ + H2O <=> (2S,4S)-4-Hydroxy-2,3,4,5-tetrahydrodipicolinate + NADPH + H+ (R04199, EC 1.17.1.8). Catalysed by 4-hydroxy-tetrahydrodipicolinate reductase: A8C56_16955.
5) 2,3,4,5-Tetrahydrodipicolinate <=> LL-2,6-Diaminoheptanedioate. LL-2,6-Diaminoheptanedioate + 2-Oxoglutarate <=> 2,3,4,5-Tetrahydrodipicolinate + L-Glutamate + H2O (R07613, EC 2.6.1.83). Catalysed by LL-diaminopimelate aminotransferase: A8C56_06345.
6) LL-2,6-Diaminoheptanedioate <=> meso-2,6-Diaminoheptanedioate (R02735, EC 5.1.1.7). Catalysed by diaminopimelate epimerase: A8C56_11085.
